A KEGG organism pathway
Organism: Klebsiella pneumoniae Kp52.145 (Prokaryotes > Bacteria > Enterobacteria > Klebsiella)
Projected from a reference pathway through KEGG orthologs, so not all of it need apply to this organism.

Reaction sequence 1
(1) Sulfate => Adenylyl sulfate. ATP + Sulfate <=> Diphosphate + Adenylyl sulfate (R00529, EC 2.7.7.4). Catalysed by sulfate adenylyltransferase subunit 1: cysN (BN49_1013); sulfate adenylyltransferase subunit 2: cysD (BN49_1012).
(2) Adenylyl sulfate => 3'-Phosphoadenylyl sulfate. ATP + Adenylyl sulfate <=> ADP + 3'-Phosphoadenylyl sulfate (R00509, EC 2.7.1.25). Catalysed by adenylylsulfate kinase: cysC (BN49_1014).
(3) 3'-Phosphoadenylyl sulfate => Sulfite. Thioredoxin + 3'-Phosphoadenylyl sulfate <=> Thioredoxin disulfide + Sulfite + Adenosine 3',5'-bisphosphate (R02021, EC 1.8.4.8). Catalysed by phosphoadenosine phosphosulfate reductase: cysH (BN49_0997).
(4) Sulfite => Hydrogen sulfide. Hydrogen sulfide + 3 NADP+ + 3 H2O <=> Sulfite + 3 NADPH + 3 H+ (R00858, EC 1.8.1.2). Catalysed by sulfite reductase (NADPH) flavoprotein alpha-component: cysJ (BN49_0995); sulfite reductase (NADPH) hemoprotein beta-component: cysI (BN49_0996).

Further reactions
  Hydrogen sulfide => L-Cysteine. O-Acetyl-L-serine + Hydrogen sulfide <=> L-Cysteine + Acetate (R00897, EC 2.5.1.47). Catalysed by cysteine synthase: unnamed protein product (BN49_1383), cysK (BN49_3971).

The pathway described above: Sulfur cycle - Klebsiella pneumoniae Kp52.145
KEGG pathway kpnk01320
Class: Pathway map

Sulfur is one of the six most common chemical elements CHNOPS that constitute living organisms. This map shows a biogeochemical cycle of sulfur compounds and how different microorganisms are responsible for chemical transformations under different environments including atmospheric, hydrospheric and lithospheric environments. Details of chemical reactions and responsible enzymes are shown in map00920 for Sulfur metabolism. Here chemical transformations are represented by KEGG modules, including sulfur reduction from elemental sulfur to hydrogen sulfide by sulfur-reducing bacteria and archaea, sulfide oxidation from hydrogen sulfide to elemental sulfur by sulfur-oxidizing phototrophs, sulfur oxidataion from thiosulfate to sulfate by sulfur-oxidizing chemotrophs, dissimilatory sulfate reduction by sulfate-reducing bacteria and archaea, and assimilatory sulfate reduction by both prokaryotes and eukaryotes excluding animals.

Modules complete in this genome
  Cysteine biosynthesis, serine => cysteine (M00021)
  Assimilatory sulfate reduction, sulfate => H2S (M00176)
